Tyrosine metabolism in Homo sapiens
Subsystem of blankName (saracardoso/Metabolic_Models), a genome-scale metabolic model of Homo sapiens. It holds 53 reactions and 40 genes.

- H+ + phenylalanine → CO2 + phenethylamine in the cytosol. MAR04681 (EC 4.1.1.28), encoded by DDC. KEGG R00699; MetaNetX MNXR102650. Closed in the default model.
- H2O + O2 + phenethylamine → H+ + H2O2 + NH3 + phenylacetaldehyde in the cytosol. MAR04682 (EC 1.4.3.4, 1.4.3.21), encoded by AOC1 or MAOB or AOC3 or AOC2 or MAOA. KEGG R02613; MetaNetX MNXR102461. Closed in the default model.
- H2O + NAD+ + phenylacetaldehyde → 2 H+ + NADH + phenylacetate in the cytosol. MAR04683 (EC 1.2.1.5, 1.2.1.39), encoded by ALDH3B1 or ALDH3A1 or ALDH3B2 or ALDH1A3. PMID 15230339. KEGG R02536; MetaNetX MNXR95743. Closed in the default model.
- 2 H+ + NADPH + phenylacetate → H2O + NADP+ + phenylacetaldehyde in the cytosol. MAR04686 (EC 1.2.1.5), encoded by ALDH3B1 or ALDH3A1 or ALDH3B2 or ALDH1A3. PMID 17379813, 18621017. KEGG R02537; MetaNetX MNXR95742. Closed in the default model.
- H+ + NADPH + O2 + phenethylamine → H2O + NADP+ + tyramine in the cytosol. Formation of Tyraminium, no gene assigned. PMID 23683503. Closed in the default model.
- PAPS + tyramine → H+ + PAP + tyramine-O-sulfate in the cytosol. MAR08535 (EC 2.8.2.1), encoded by SULT1A1 or SULT1A2 or SULT1A4 or SULT1A3. MetaNetX MNXR104984. Closed in the default model.
- H+ + NADPH + O2 + tyramine → dopamine + H2O + NADP+ in the cytosol. Formation of Dopamine, no gene assigned. PMID 23683503. Closed in the default model.
- dopamine + PAPS → dopamine-3-O-sulfate + H+ + PAP in the cytosol. MAR07689 (EC 2.8.2.1), encoded by SULT1A1 or SULT1A2 or SULT1A4 or SULT1A3. MetaNetX MNXR97755.
- dopamine + PAPS → H+ + PAP + Dopamine 4-O-Sulphate in the cytosol. Dopamine 4-O-Sulfotransferase (EC 2.8.2.1), encoded by SULT1A1 or SULT1A3. PMID 23683503.
- dopamine + UDP-glucuronate → H+ + UDP + Dopamine-4-O-Glucuronide in the cytosol. Dopamine 4-O-Glucuronidation (EC 2.4.1.17), encoded by (CHPF and CHSY1) or CSGALNACT1 or CSGALNACT2 or CHSY3. PMID 19116261.
- dopamine + UDP-glucuronate → H+ + UDP + Dopamine-3-O-Glucuronide in the cytosol. Dopamine 3-O-Glucuronidation (EC 2.4.1.17), encoded by (CHPF and CHSY1) or CSGALNACT1 or CSGALNACT2 or CHSY3. PMID 23683503.
- 2 dopamine + O2 → 2 dopamine-O-quinone + 2 H2O in the cytosol. Tyrosinase: Dopamine Oxidation (EC 1.14.18.1), encoded by TYR. PMID 10563835.
- cysteine + dopamine-O-quinone → 5-S-Cysteinyldopamine in the cytosol. Dopamine-O-Quinone Cysteine Addition, no gene assigned. PMID 9952424. Closed in the default model.
- homogentisate + NADPH + O2 → CO2 + gentisate aldehyde + H2O + NADP+ in the cytosol. MAR04702 (EC 4.1.1.-), no gene assigned. KEGG R02518; MetaNetX MNXR107561.
- gentisate aldehyde + H2O + NAD+ → 2,5-dihydroxybenzoate + 2 H+ + NADH in the cytosol. MAR04703 (EC 1.2.1.29), encoded by AOX1. PMID 11569919, 16143537. KEGG R02655; MetaNetX MNXR105348. Closed in the default model.
- gentisate aldehyde + H2O + O2 → 2,5-dihydroxybenzoate + H+ + H2O2 in the cytosol. MAR04704 (EC 1.2.3.1), encoded by AOX1. PMID 11569919, 16143537. KEGG R02657; MetaNetX MNXR105349.
- H+ + NADPH + O2 → H2O2 + NADP+ in the cytosol. MAR07701 (EC 1.11.1.-, 1.6.3.1), encoded by DUOX1 or DUOX2. Rhea 11261, 11260; KEGG R07172; MetaNetX MNXR100492. Closed in the default model.
- noradrenaline + PAPS → H+ + norepinephrine sulfate + PAP in the cytosol. MAR08094, encoded by SULT1A3. MetaNetX MNXR102016.
- H2O + methylamine + O2 → formaldehyde + H+ + H2O2 + NH3 in the cytosol. MAR08529 (EC 1.4.3.6, 1.4.3.21, 1.4.3.22), encoded by AOC1 or AOC3 or AOC2. KEGG R06154; MetaNetX MNXR101406. Closed in the default model.
- formaldehyde + GSH ⇌ hydroxymethylglutathione in the cytosol. MAR03935 (EC 4.4.1.22), encoded by HMGCL. KEGG R06982; MetaNetX MNXR105462, MNXR99239.
- formaldehyde + GSH + NAD+ → formylglutathione + H+ + NADH in the cytosol. MAR08530 (EC 1.1.1.1), encoded by ADHFE1 or ADH6 or ADH1A or ADH7 or ADH1B or ADH5 or ADH4 or ADH1C. MetaNetX MNXR99238. Closed in the default model.
- PAPS + triiodothyronine → 3,5,3-triiodothyronine-4-sulfate + H+ + PAP in the cytosol. MAR08534 (EC 2.8.2.1), encoded by SULT1A1 or SULT1A2 or SULT1A4 or SULT1A3. MetaNetX MNXR104937. Closed in the default model.
- O2 + tetrahydrobiopterin + tyrosine → 4alpha-hydroxytetrahydrobiopterin + L-dopa in the cytosol. MAR08537 (EC 1.14.16.2), encoded by TH. KEGG R07212; MetaNetX MNXR104986.
- 2 L-dopa + O2 → 2 H2O + 2 L-dopaquinone in the cytosol. MAR08542 (EC 1.14.18.1), encoded by TYR. Rhea 34288, 34287; KEGG R00045; MetaNetX MNXR104992.
- O2 + 2 tyrosine → 2 L-dopa in the cytosol. MAR08541 (EC 1.14.18.1), encoded by TYR. KEGG R00031; MetaNetX MNXR104991. Closed in the default model.
- H2O + methylamine + O2 → formaldehyde + H2O2 + NH4+ in the cytosol. Methylamine Oxidase (EC 1.4.3.6), encoded by AOC1 or AOC3 or AOC2. PMID 11136547, 14715500, 9131641. Rhea 59421, 59420; MetaNetX MNXR101406. Closed in the default model.
- acetyl-CoA + tyrosine → CoA + H+ + N-Acetyl-Tyrosine in the mitochondria. Acetylation of Tyrosine (EC 2.3.1.1), no gene assigned. PMID 7705801, 2507878, 11005799. Closed in the default model.
- fumarylacetoacetate + H+ + NADH → NAD+ + Succinyl-Acetoacetate in the cytosol. Alternative Route for Formation of Succinylacetone, from Fumarylacetoacetate, no gene assigned. PMID 270706, 8790725, 12052898, 16448836, 7246125, 8776026.
- H+ + Succinyl-Acetoacetate → CO2 + Succinylacetone in the cytosol. Alternative Route for Formation of Succinylacetone, from Succinyl-Acetoacetate, no gene assigned. PMID 270706, 8790725, 12052898, 16448836, 7246125, 8776026.
- 4-maleylacetoacetate + H+ + NADH → NAD+ + Succinyl-Acetoacetate in the cytosol. Alternative Route for Formation of Succinylacetone, from Maleylacetoacetate, no gene assigned. PMID 270706, 8790725, 12052898, 16448836, 7246125, 8776026. Closed in the default model.
- 3-O-methyldopa + AKG → glutamate + Vanilpyruvic Acid in the cytosol. Formation of Vanilpyruvic Acid from Vanilalanine (EC 2.6.1.2), encoded by GPT2 or GPT. Closed in the default model.
- H+ + NADH + Vanilpyruvic Acid → NAD+ + Vanil-Lactate in the cytosol. Formation of Vanil-Lactate, no gene assigned. Closed in the default model.
- acetyl-CoA + 3-O-methyldopa → CoA + H+ + N-Acetylvanilalanine in the mitochondria. Acetylation of 3-Methoxy-Tyrosine, no gene assigned. Closed in the default model.
- 3,4-dihydroxyphenylacetaldehyde + H+ + NADPH → NADP+ + 3,4-Dihydroxyphenylethanol in the cytosol. 3, 4-Dihydroxyphenylethanol:NADP+ Reductase (EC 1.1.1.2), encoded by AKR1A1. PMID 10797558.
- H2O + 5-S-glutathionyl-L-dopa → glutamate + 5-S-Cysteinylglycine Dopa in the extracellular. Gamma-Glutamyltransferase (EC 2.3.2.2), encoded by GGT5. PMID 9195564. Closed in the default model.
- H2O + 5-S-Cysteinylglycine Dopa → glycine + 5-S-cysteinyldopa in the extracellular. Cysteinylglycine Dipeptidase, no gene assigned. PMID 9195564. Closed in the default model.
- H2O + NAD+ + phenylacetaldehyde → 2 H+ + NADH + phenylacetate in the mitochondria. MAR04685 (EC 1.2.1.5, 1.2.1.39), encoded by ALDH3B1 or ALDH3A1 or ALDH3B2 or ALDH1A3. PMID 15230339. KEGG R02536; MetaNetX MNXR95743. Closed in the default model.
- 2 H+ + NADPH + phenylacetate → H2O + NADP+ + phenylacetaldehyde in the mitochondria. MAR04687 (EC 1.2.1.5), encoded by ALDH3B1 or ALDH3A1 or ALDH3B2 or ALDH1A3. PMID 17379813, 18621017. KEGG R02537; MetaNetX MNXR95742. Closed in the default model.
- 2 H+ + H2O2 + 2 iodide → 2 H2O + iodine in the cytosol. MAR06988 (EC 1.11.1.8), encoded by TPO. KEGG R02810; MetaNetX MNXR104857.
- 3-iodo-L-tyrosine + iodine → 3,5-diiodo-L-tyrosine + H+ + iodide in the cytosol. MAR08543 (EC 1.11.1.8), encoded by TPO. MetaNetX MNXR100792.
- iodine + tyrosine → 3-iodo-L-tyrosine + H+ + iodide in the cytosol. MAR08544 (EC 1.11.1.8), encoded by TPO. MetaNetX MNXR100795.
- 2 2-carboxy-2,3-dihydro-5,6-dihydroxyindole + O2 → 2 H2O + 2 L-dopachrome in the cytosol. MAR08533 (EC 1.14.18.1), encoded by TYR. MetaNetX MNXR97753. Closed in the default model.
- H+ + L-dopachrome → CO2 + 5,6-dihydroxyindole in the cytosol. MAR09733, no gene assigned. KEGG R03674; MetaNetX MNXR108330. Closed in the default model.
- O2 + 2 5,6-dihydroxyindole → 2 H2O + 2 indole-5,6-quinone in the cytosol. MAR09734 (EC 1.14.18.1), encoded by TYR. Rhea 33516, 33515; KEGG R04884; MetaNetX MNXR109190. Closed in the default model.
- 5,6-dihydroxyindole-2-carboxylate + O2 + indole-5,6-quinone → H2O + eumelanin in the cytosol. MAR08540, no gene assigned. MetaNetX MNXR104987. Closed in the default model.
- H+ + L-dopachrome + NADH → 2-carboxy-2,3-dihydro-5,6-dihydroxyindole + NAD+ in the cytosol. RE3198C, no gene assigned. PMID 11744399. MetaNetX MNXR103828. Closed in the default model.
- H+ + L-dopachrome → CO2 + dopaminochrome in the cytosol. L-Dopachrome Decarboxylation, no gene assigned. PMID 23683503. Closed in the default model.
- 2,3-Dihydro-1H-Indole-5,6-Dione ⇌ dopaminochrome in the cytosol. 2, 3-Dihydro-1H-Indole-5, 6-Dione Tautomerization, no gene assigned.
- 2 dopaminochrome + O2 → 2 H2O + 2 indole-5,6-quinone in the cytosol. Tyrosinase: 5, 6-Dihydroxyindole Oxygen Oxidoreductase (EC 1.14.18.1), encoded by TYR. PMID 24548101. Closed in the default model.
- leukoaminochrome + O2 → H2O2 + 2,3-Dihydro-1H-Indole-5,6-Dione in the cytosol. Leukoaminochrome Autoxidation, no gene assigned. PMID 22966478. Closed in the default model.
- H+ + NADPH + 2,3-Dihydro-1H-Indole-5,6-Dione → leukoaminochrome + NADP+ in the cytosol. Dt-Diaphorase: NADP Quinone Oxireductase, encoded by NQO1. PMID 22966478.
- H+ + NADH + 2,3-Dihydro-1H-Indole-5,6-Dione → leukoaminochrome + NAD+ in the cytosol. Dt-Diaphorase: NAD Quinone Oxireductase, encoded by NQO1. PMID 22966478.
- GSH + 2,3-Dihydro-1H-Indole-5,6-Dione → 4-S-Glutathionyl-5,6-Dihydroxyindoline in the cytosol. 2, 3-Dihydro-1H-Indole-5, 6-Dione Glutathione Conjugation (EC 2.5.1.18), encoded by GSTM2. PMID 24548101. Closed in the default model.